A KEGG organism pathway
Organism: Methylorubrum extorquens AM1 (Prokaryotes > Bacteria > Alphaproteobacteria > Methylorubrum)
The steps and any description are KEGG's general ones. This genome's genes are matched to them by orthology.

Reaction sequence 1:
Step 1: Pyruvate => (S)-2-Acetolactate. (S)-2-Acetolactate + CO2 <=> 2 Pyruvate (R00226, EC 2.2.1.6). Catalysed by acetolactate synthase I/II/III large subunit: Mex_1p5051, ilvI (Mex_1p5321); acetolactate synthase I/III small subunit: ilvH (Mex_1p5323).
Step 2: (S)-2-Acetolactate <=> 3-Hydroxy-3-methyl-2-oxobutanoic acid (R05071, EC 1.1.1.86). Catalysed by ketol-acid reductoisomerase: ilvC (Mex_1p0175).
Step 3: 3-Hydroxy-3-methyl-2-oxobutanoic acid => (R)-2,3-Dihydroxy-3-methylbutanoate. (R)-2,3-Dihydroxy-3-methylbutanoate + NADP+ <=> 3-Hydroxy-3-methyl-2-oxobutanoic acid + NADPH + H+ (R04440, EC 1.1.1.86). Catalysed by ketol-acid reductoisomerase: ilvC.
* Alternative to steps 2-3: (S)-2-Acetolactate => (R)-2,3-Dihydroxy-3-methylbutanoate. (R)-2,3-Dihydroxy-3-methylbutanoate + NADP+ <=> (S)-2-Acetolactate + NADPH + H+ (R04439, EC 1.1.1.86). Catalysed by ketol-acid reductoisomerase: ilvC.
Step 4: (R)-2,3-Dihydroxy-3-methylbutanoate => 3-Methyl-2-oxobutanoic acid. (R)-2,3-Dihydroxy-3-methylbutanoate <=> 3-Methyl-2-oxobutanoic acid + H2O (R04441, EC 4.2.1.9). Catalysed by dihydroxy-acid dehydratase: Mex_1p1928, ilvD (Mex_1p2868).
Step 5: 3-Methyl-2-oxobutanoic acid <=> L-Valine. L-Valine + 2-Oxoglutarate <=> 3-Methyl-2-oxobutanoic acid + L-Glutamate (R01214, EC 2.6.1.42). Catalysed by branched-chain amino acid aminotransferase: Mex_1p2707, Mex_1p4282, Mex_1p5053.
Step 6: New starting compound: 2-Oxobutanoate => (S)-2-Aceto-2-hydroxybutanoate. Pyruvate + 2-Oxobutanoate <=> (S)-2-Aceto-2-hydroxybutanoate + CO2 (R08648, EC 2.2.1.6). Catalysed by acetolactate synthase I/II/III large subunit: Mex_1p5051, ilvI; acetolactate synthase I/III small subunit: ilvH.
Step 7: (S)-2-Aceto-2-hydroxybutanoate <=> (R)-3-Hydroxy-3-methyl-2-oxopentanoate (R05069, EC 1.1.1.86). Catalysed by ketol-acid reductoisomerase: ilvC.
Step 8: (R)-3-Hydroxy-3-methyl-2-oxopentanoate => (R)-2,3-Dihydroxy-3-methylpentanoate. (R)-2,3-Dihydroxy-3-methylpentanoate + NADP+ <=> (R)-3-Hydroxy-3-methyl-2-oxopentanoate + NADPH + H+ (R05068, EC 1.1.1.86). Catalysed by ketol-acid reductoisomerase: ilvC.
Step 9: (R)-2,3-Dihydroxy-3-methylpentanoate => (S)-3-Methyl-2-oxopentanoic acid. (R)-2,3-Dihydroxy-3-methylpentanoate <=> (S)-3-Methyl-2-oxopentanoic acid + H2O (R05070, EC 4.2.1.9). Catalysed by dihydroxy-acid dehydratase: Mex_1p1928, ilvD.
Step 10: (S)-3-Methyl-2-oxopentanoic acid <=> L-Isoleucine. L-Isoleucine + 2-Oxoglutarate <=> (S)-3-Methyl-2-oxopentanoic acid + L-Glutamate (R02199, EC 2.6.1.42). Catalysed by branched-chain amino acid aminotransferase: Mex_1p2707, Mex_1p4282, Mex_1p5053.

Reaction sequence 2:
Step 1: Oxaloacetate + Acetyl-CoA => Citrate. Citrate + CoA <=> Acetyl-CoA + H2O + Oxaloacetate (R00351, EC 2.3.3.1). Catalysed by citrate synthase: gltA (Mex_1p5129).
Step 2: Citrate => Isocitrate. Citrate <=> cis-Aconitate + H2O (R01325, EC 4.2.1.3). Catalysed by aconitate hydratase A / 2-methylisocitrate dehydratase: acnA (Mex_1p2828). Then: Isocitrate <=> cis-Aconitate + H2O (R01900, EC 4.2.1.3). Catalysed by aconitate hydratase A / 2-methylisocitrate dehydratase: acnA. Alternatively: Citrate <=> Isocitrate (R01324, EC 4.2.1.3). Catalysed by aconitate hydratase A / 2-methylisocitrate dehydratase: acnA.
Step 3: Isocitrate => 2-Oxoglutarate. Isocitrate + NADP+ <=> Oxalosuccinate + NADPH + H+ (R01899, EC 1.1.1.42). Catalysed by isocitrate dehydrogenase: icd (Mex_1p3354). Then: Oxalosuccinate <=> 2-Oxoglutarate + CO2 (R00268, EC 1.1.1.42). Catalysed by isocitrate dehydrogenase: icd. Alternatively: Isocitrate + NADP+ <=> 2-Oxoglutarate + CO2 + NADPH + H+ (R00267, EC 1.1.1.42). Catalysed by isocitrate dehydrogenase: icd.

Reaction sequence 3:
Step 1: L-Glutamate => N-Acetyl-L-glutamate. Acetyl-CoA + L-Glutamate <=> CoA + N-Acetyl-L-glutamate (R00259, EC 2.3.1.1). Catalysed by glutamate N-acetyltransferase / amino-acid N-acetyltransferase: argJ (Mex_1p0204).
Step 2: N-Acetyl-L-glutamate => N-Acetyl-L-glutamate 5-phosphate. ATP + N-Acetyl-L-glutamate <=> ADP + N-Acetyl-L-glutamate 5-phosphate (R02649, EC 2.7.2.8). Catalysed by acetylglutamate kinase: argB (Mex_1p2345).
Step 3: N-Acetyl-L-glutamate 5-phosphate => N-Acetyl-L-glutamate 5-semialdehyde. N-Acetyl-L-glutamate 5-semialdehyde + Orthophosphate + NADP+ <=> N-Acetyl-L-glutamate 5-phosphate + NADPH + H+ (R03443, EC 1.2.1.38). Catalysed by N-acetyl-gamma-glutamyl-phosphate reductase: argC (Mex_1p4920).
Step 4: N-Acetyl-L-glutamate 5-semialdehyde => N-Acetylornithine. N-Acetylornithine + 2-Oxoglutarate <=> N-Acetyl-L-glutamate 5-semialdehyde + L-Glutamate (R02283, EC 2.6.1.11). Catalysed by acetylornithine/N-succinyldiaminopimelate aminotransferase: argD (Mex_1p4464).
Step 5: N-Acetylornithine => L-Ornithine. N-Acetylornithine + H2O <=> Acetate + L-Ornithine (R00669, EC 3.5.1.16). Catalysed by acetylornithine deacetylase: argE (Mex_1p0283). Alternatively: N-Acetylornithine + L-Glutamate <=> L-Ornithine + N-Acetyl-L-glutamate (R02282, EC 2.3.1.35). Catalysed by glutamate N-acetyltransferase / amino-acid N-acetyltransferase: argJ.

Reaction sequence 4:
Step 1: 3-Methyl-2-oxobutanoic acid + Acetyl-CoA => alpha-Isopropylmalate. alpha-Isopropylmalate + CoA <=> Acetyl-CoA + 3-Methyl-2-oxobutanoic acid + H2O (R01213, EC 2.3.3.13). Catalysed by 2-isopropylmalate synthase: leuA (Mex_1p2867).
Step 2: alpha-Isopropylmalate => (2R,3S)-3-Isopropylmalate. alpha-Isopropylmalate <=> 2-Isopropylmaleate + H2O (R03968, EC 4.2.1.33). Catalysed by 3-isopropylmalate/(R)-2-methylmalate dehydratase large subunit: leuC (Mex_1p4800); 3-isopropylmalate/(R)-2-methylmalate dehydratase small subunit: leuD (Mex_1p0186). Then: (2R,3S)-3-Isopropylmalate <=> 2-Isopropylmaleate + H2O (R04001, EC 4.2.1.33). Catalysed by 3-isopropylmalate/(R)-2-methylmalate dehydratase large subunit: leuC; 3-isopropylmalate/(R)-2-methylmalate dehydratase small subunit: leuD.
Step 3: (2R,3S)-3-Isopropylmalate => 4-Methyl-2-oxopentanoate. (2R,3S)-3-Isopropylmalate + NAD+ <=> (2S)-2-Isopropyl-3-oxosuccinate + NADH + H+ (R04426, EC 1.1.1.85). Catalysed by 3-isopropylmalate dehydrogenase: leuB (Mex_1p2491). Then: 4-Methyl-2-oxopentanoate + CO2 <=> (2S)-2-Isopropyl-3-oxosuccinate (R01652). Non-enzymatic.

Reaction sequence 5 (genes listed for only part of it):
Step 1: Pyruvate => (R)-2-Methylmalate. Reaction R07399. No gene is listed for this step.
Step 2: (R)-2-Methylmalate => 2-Methylmaleate. (R)-2-Methylmalate <=> 2-Methylmaleate + H2O (R03896, EC 4.2.1.35). Catalysed by 3-isopropylmalate/(R)-2-methylmalate dehydratase large subunit: leuC; 3-isopropylmalate/(R)-2-methylmalate dehydratase small subunit: leuD.
Step 3: 2-Methylmaleate => D-erythro-3-Methylmalate. 2-Methylmaleate + H2O <=> D-erythro-3-Methylmalate (R03898, EC 4.2.1.35). Catalysed by 3-isopropylmalate/(R)-2-methylmalate dehydratase large subunit: leuC; 3-isopropylmalate/(R)-2-methylmalate dehydratase small subunit: leuD.
Step 4: D-erythro-3-Methylmalate => 2-Oxobutanoate. 2-Oxobutanoate + CO2 + NADH + H+ <=> D-erythro-3-Methylmalate + NAD+ (R00994, EC 1.1.1.85). Catalysed by 3-isopropylmalate dehydrogenase: leuB.

Further reactions:
* L-Aspartate => 4-Phospho-L-aspartate. ATP + L-Aspartate <=> ADP + 4-Phospho-L-aspartate (R00480, EC 2.7.2.4). Catalysed by aspartate kinase: ask (Mex_1p0732).
* 4-Phospho-L-aspartate => L-Aspartate 4-semialdehyde. L-Aspartate 4-semialdehyde + Orthophosphate + NADP+ <=> 4-Phospho-L-aspartate + NADPH + H+ (R02291, EC 1.2.1.11). Catalysed by aspartate-semialdehyde dehydrogenase: asdB (Mex_1p2896).
* Links 2-Oxoglutarate + L-Phenylalanine and L-Glutamate + Phenylpyruvate. L-Phenylalanine + 2-Oxoglutarate <=> Phenylpyruvate + L-Glutamate (R00694, EC 2.6.1.1). Catalysed by aspartate aminotransferase: aatA (Mex_1p2053), Mex_1p2702.
* Links 2-Oxoglutarate + L-Tyrosine and L-Glutamate + 3-(4-Hydroxyphenyl)pyruvate. L-Tyrosine + 2-Oxoglutarate <=> 3-(4-Hydroxyphenyl)pyruvate + L-Glutamate (R00734, EC 2.6.1.1). Catalysed by aspartate aminotransferase: aatA, Mex_1p2702.
* 2-Oxoglutarate => Succinyl-CoA. 2-Oxoglutarate + CoA + NAD+ <=> Succinyl-CoA + CO2 + NADH + H+ (R08549, EC 1.2.1.105). Catalysed by 2-oxoglutarate dehydrogenase E1 component: sucA (Mex_1p1540); dihydrolipoyl dehydrogenase: lpd (Mex_1p1542), lpd (Mex_1p2990), Mex_1p4470; 2-oxoglutarate dehydrogenase E2 component (dihydrolipoamide succinyltransferase): sucB (Mex_1p1541).
* 2-Oxoadipate => Glutaryl-CoA. 2-Oxoadipate + CoA + NAD+ <=> Glutaryl-CoA + CO2 + NADH + H+ (R01933, EC 1.2.1.-). Catalysed by dihydrolipoyl dehydrogenase: lpd, Mex_1p4470; 2-oxoglutarate dehydrogenase E2 component (dihydrolipoamide succinyltransferase): sucB.
* Pyruvate => Acetyl-CoA. Pyruvate + CoA + NAD+ <=> Acetyl-CoA + CO2 + NADH + H+ (R00209, EC 1.2.1.104). Catalysed by pyruvate dehydrogenase E1 component subunit alpha: pdhA (Mex_1p2986); pyruvate dehydrogenase E1 component subunit beta: pdhB (Mex_1p2987); dihydrolipoyl dehydrogenase: lpd, Mex_1p4470; pyruvate dehydrogenase E2 component (dihydrolipoyllysine-residue acetyltransferase): pdhC (Mex_1p2989).
* 3-Methyl-2-oxobutanoic acid => 2-Methylpropanoyl-CoA. 3-Methyl-2-oxobutanoic acid + CoA + NAD+ <=> 2-Methylpropanoyl-CoA + CO2 + NADH + H+ (R01210, EC 1.2.1.25). Catalysed by dihydrolipoyl dehydrogenase: lpd, Mex_1p4470.
* 2-Oxobutanoate <=> (S)-2-Aminobutanoate. (S)-2-Aminobutanoate + 2-Oxoglutarate <=> 2-Oxobutanoate + L-Glutamate (R10991, EC 2.6.1.42). Catalysed by branched-chain amino acid aminotransferase: Mex_1p2707, Mex_1p4282, Mex_1p5053.
* (S)-3-Methyl-2-oxopentanoic acid => (S)-2-Methylbutanoyl-CoA. (S)-3-Methyl-2-oxopentanoic acid + CoA + NAD+ <=> (S)-2-Methylbutanoyl-CoA + CO2 + NADH + H+ (R03171, EC 1.2.1.25). Catalysed by dihydrolipoyl dehydrogenase: lpd, Mex_1p4470.
* Oxaloacetate <=> L-Aspartate. L-Aspartate + 2-Oxoglutarate <=> Oxaloacetate + L-Glutamate (R00355, EC 2.6.1.1). Catalysed by aspartate aminotransferase: aatA, Mex_1p2702.
* alpha-Isopropylmalate => (2R,3S)-3-Isopropylmalate. (2R,3S)-3-Isopropylmalate <=> alpha-Isopropylmalate (R10170, EC 4.2.1.33). Catalysed by 3-isopropylmalate/(R)-2-methylmalate dehydratase large subunit: leuC; 3-isopropylmalate/(R)-2-methylmalate dehydratase small subunit: leuD.
* (2R,3S)-3-Isopropylmalate => 4-Methyl-2-oxopentanoate. (2R,3S)-3-Isopropylmalate + NAD+ <=> 4-Methyl-2-oxopentanoate + CO2 + NADH + H+ (R10052, EC 1.1.1.85). Catalysed by 3-isopropylmalate dehydrogenase: leuB.
* 4-Methyl-2-oxopentanoate <=> L-Leucine. L-Leucine + 2-Oxoglutarate <=> 4-Methyl-2-oxopentanoate + L-Glutamate (R01090, EC 2.6.1.42). Catalysed by branched-chain amino acid aminotransferase: Mex_1p2707, Mex_1p4282, Mex_1p5053.
* 4-Methyl-2-oxopentanoate => 3-Methylbutanoyl-CoA. 4-Methyl-2-oxopentanoate + CoA + NAD+ <=> 3-Methylbutanoyl-CoA + CO2 + NADH + H+ (R01651, EC 1.2.1.25). Catalysed by dihydrolipoyl dehydrogenase: lpd, Mex_1p4470.
* L-Alanine <=> Pyruvate. L-Alanine + Glyoxylate <=> Pyruvate + Glycine (R00369, EC 2.6.1.44). Catalysed by alanine-glyoxylate transaminase / serine-glyoxylate transaminase / serine-pyruvate transaminase: sga (Mex_1p1726), sga (Mex_1p4592).
* 2-(2'-Methylthio)ethylmalic acid <=> 3-(2'-Methylthio)ethylmalic acid (R08620, EC 4.2.1.170). Catalysed by 3-isopropylmalate/(R)-2-methylmalate dehydratase large subunit: leuC.
* Links 2-Oxo-5-methylthiopentanoic acid and Homomethionine. 2-Oxo-5-methylthiopentanoic acid + L-Amino acid <=> Homomethionine + 2-Oxo acid (R08622, EC 2.6.1.-). Catalysed by branched-chain amino acid aminotransferase: Mex_1p2707, Mex_1p4282, Mex_1p5053.
* 2-(3'-Methylthio)propylmalic acid <=> 3-(3'-Methylthio)propylmalic acid (R08624, EC 4.2.1.170). Catalysed by 3-isopropylmalate/(R)-2-methylmalate dehydratase large subunit: leuC.
* Links 2-Oxo-6-methylthiohexanoic acid and Dihomomethionine. 2-Oxo-6-methylthiohexanoic acid + L-Amino acid <=> Dihomomethionine + 2-Oxo acid (R08626, EC 2.6.1.-). Catalysed by branched-chain amino acid aminotransferase: Mex_1p2707, Mex_1p4282, Mex_1p5053.
* 2-(4'-Methylthio)butylmalic acid <=> 3-(4'-Methylthio)butylmalic acid (R08628, EC 4.2.1.170). Catalysed by 3-isopropylmalate/(R)-2-methylmalate dehydratase large subunit: leuC.
* 2-(5'-Methylthio)pentylmalic acid <=> 3-(5'-Methylthio)pentylmalic acid (R08634, EC 4.2.1.170). Catalysed by 3-isopropylmalate/(R)-2-methylmalate dehydratase large subunit: leuC.
* 2-(6'-Methylthio)hexylmalic acid <=> 3-(6'-Methylthio)hexylmalic acid (R08641, EC 4.2.1.170). Catalysed by 3-isopropylmalate/(R)-2-methylmalate dehydratase large subunit: leuC.
* 2-(7'-Methylthio)heptylmalic acid <=> 3-(7'-Methylthio)heptylmalic acid (R08645, EC 4.2.1.170). Catalysed by 3-isopropylmalate/(R)-2-methylmalate dehydratase large subunit: leuC.

Name of this pathway: 2-Oxocarboxylic acid metabolism - Methylorubrum extorquens AM1
KEGG pathway mea01210
Class: Pathway map

2-Oxocarboxylic acids, also called 2-oxo acids and alpha-keto acids, are the most elementary set of metabolites that includes pyruvate (2-oxopropanoate), 2-oxobutanoate, oxaloacetate (2-oxosuccinate) and 2-oxoglutarate. This diagram illustrates the architecture of chain extension and modification reaction modules for 2-oxocarboxylic acids. The chain extension module RM001 is a tricarboxylic pathway where acetyl-CoA derived carbon is used to extend the chain length by one. The chain modification modules RM002 (including RM032) and RM033, together with a reductive amination step (RC00006 or RC00036), generate basic and branched-chain amino acids, respectively. The modification module RM030 is used in the biosynthesis of glucosinolates, a class of plant secondary metabolites, for conversion to oxime followed by addition of thio-glucose moiety. Furthermore, the chain extension from 2-oxoadipate to 2-oxosuberate is followed by coenzyme B biosynthesis in methonogenic archaea.

Modules complete in this genome:
* Valine/isoleucine biosynthesis, pyruvate => valine / 2-oxobutanoate => isoleucine (M00019)
* Ornithine biosynthesis, glutamate => ornithine (M00028)
* Citrate cycle, first carbon oxidation, oxaloacetate => 2-oxoglutarate (M00010)
* Citrate cycle, second carbon oxidation, 2-oxoglutarate => oxaloacetate (M00011)
* Leucine biosynthesis, 2-oxoisovalerate => 2-oxoisocaproate (M00432)
* Pyruvate oxidation, pyruvate => acetyl-CoA (M00307)

Related pathways:
* Citrate cycle (TCA cycle); Arginine biosynthesis; Alanine, aspartate and glutamate metabolism; Glycine, serine and threonine metabolism; Cysteine and methionine metabolism; Valine, leucine and isoleucine biosynthesis; Lysine biosynthesis; Lysine degradation; Pyruvate metabolism; Propanoate metabolism; Methane metabolism
